Philaenus_iNA761 (na423/Hemipteran.models): Reactions with no subsystem (part 3 of 4)
Organism: an organism or community that the file does not name
862 reactions.

reaction | equation | compartment | EC | gene rule | PMID
Phosphatidylglycerol synthase (n-C16:1) | Glycerol 3-phosphate + CDP-1,2-dihexadec-9-enoylglycerol => H+ + CMP + Phosphatidylglycerophosphate (dihexadec-9-enoyl, n-C16:1) | sodalis | - | - | -
phosphatidylglycerol phosphate phosphatase (n-C16:1) | H2O + Phosphatidylglycerophosphate (dihexadec-9-enoyl, n-C16:1) => Phosphate + Phosphatidylglycerol (dihexadec-9-enoyl, n-C16:1) | sodalis | - | - | -
cardiolipin synthase (periplasmic, n-C16:1) | 2 Phosphatidylglycerol (dihexadec-9-enoyl, n-C16:1) => Glycerol + cardiolipin (tetrahexadec-9-enoyl, n-C16:1) | sodalis | - | - | -
Phosphatidylserine syntase (n-C16:1) | L-Serine + CDP-1,2-dihexadec-9-enoylglycerol => H+ + CMP + phosphatidylserine (dihexadec-9-enoyl, n-C16:1) | sodalis | - | - | -
Phosphatidylserine decarboxylase (n-C16:1) | H+ + phosphatidylserine (dihexadec-9-enoyl, n-C16:1) => CO2 + phosphatidylethanolamine (dihexadec-9enoyl, n-C16:1) | sodalis | - | - | -
CDP-Diacylglycerol pyrophostatase (n-C16:1) | H2O + CDP-1,2-dihexadec-9-enoylglycerol => 2 H+ + CMP + 1,2-dihexadec-9-enoyl-sn-glycerol 3-phosphate | sodalis | - | - | -
Phosphatidate phosphatase (n-C16:1) | H2O + 1,2-dihexadec-9-enoyl-sn-glycerol 3-phosphate => Phosphate + 1,2-Diacyl-sn-glycerol (dihexadec-9-enoyl, n-C16:1) | sodalis | - | - | -
glycerol-3-phosphate acyltransferase (C16:1) | cis-hexadec-9-enoyl-[acyl-carrier protein] (n-C16:1) + Glycerol 3-phosphate => acyl carrier protein + 1-hexadec-9-enoyl-sn-glycerol 3-phosphate | sodalis | - | - | -
enoyl-[acyl-carrier-protein] reductase (NADPH) (n-C16:1) | H+ + NADPH + trans-3-cis-9-palmitoleoyl-[acyl-carrier protein] => NADP+ + cis-hexadec-9-enoyl-[acyl-carrier protein] (n-C16:1) | sodalis | - | - | -
acyl-(acyl carrier protein):phosphate acyltransferase (C14:1) | H+ + Phosphate + cis-tetradec-7-enoyl-[acyl-carrier protein] (n-C14:1) => acyl carrier protein + Tetradecanoyl-phosphate (n-C14:1) | sodalis | - | - | -
acyl-phosphate:glycerol-3-phosphate acyltransferase (C14:1) | Glycerol 3-phosphate + Tetradecanoyl-phosphate (n-C14:1) => H+ + Phosphate + 1-tetradec-7-enoyl-sn-glycerol 3-phosphate | sodalis | - | - | -
1-tetradec-7-enoyl-sn-glycerol 3-phosphate O-acyltransferase (n-C14:1) | cis-tetradec-7-enoyl-[acyl-carrier protein] (n-C14:1) + 1-tetradec-7-enoyl-sn-glycerol 3-phosphate => acyl carrier protein + 1,2-ditetradec-7-enoyl-sn-glycerol 3-phosphate | sodalis | - | - | -
CDP-diacylglycerol synthetase (n-C14:1) | H+ + CTP + 1,2-ditetradec-7-enoyl-sn-glycerol 3-phosphate => Diphosphate + CDP-1,2-ditetradec-7-enoylglycerol | sodalis | - | - | -
Phosphatidylglycerol synthase (n-C14:1) | Glycerol 3-phosphate + CDP-1,2-ditetradec-7-enoylglycerol => H+ + CMP + Phosphatidylglycerophosphate (ditetradec-7-enoyl, n-C14:1) | sodalis | - | - | -
phosphatidylglycerol phosphate phosphatase (n-C14:1) | H2O + Phosphatidylglycerophosphate (ditetradec-7-enoyl, n-C14:1) => Phosphate + Phosphatidylglycerol (ditetradec-7-enoyl, n-C14:1) | sodalis | - | - | -
cardiolipin synthase (periplasmic, n-C14:1) | 2 Phosphatidylglycerol (ditetradec-7-enoyl, n-C14:1) => Glycerol + cardiolipin (tetratetradec-7-enoyl, n-C14:1) | sodalis | - | - | -
Phosphatidylserine syntase (n-C14:1) | L-Serine + CDP-1,2-ditetradec-7-enoylglycerol => H+ + CMP + phosphatidylserine (ditetradec-7-enoyl, n-C14:1) | sodalis | - | - | -
Phosphatidylserine decarboxylase (n-C14:1) | H+ + phosphatidylserine (ditetradec-7-enoyl, n-C14:1) => CO2 + phosphatidylethanolamine (ditetradec-7-enoyl, n-C14:1) | sodalis | - | - | -
CDP-Diacylglycerol pyrophostatase (n-C14:1) | H2O + CDP-1,2-ditetradec-7-enoylglycerol => 2 H+ + CMP + 1,2-ditetradec-7-enoyl-sn-glycerol 3-phosphate | sodalis | - | - | -
Phosphatidate phosphatase (n-C14:1) | H2O + 1,2-ditetradec-7-enoyl-sn-glycerol 3-phosphate => Phosphate + 1,2-Diacyl-sn-glycerol (ditetradec-7-enoyl, n-C14:1) | sodalis | - | - | -
glycerol-3-phosphate acyltransferase (C14:1) | cis-tetradec-7-enoyl-[acyl-carrier protein] (n-C14:1) + Glycerol 3-phosphate => acyl carrier protein + 1-tetradec-7-enoyl-sn-glycerol 3-phosphate | sodalis | - | - | -
enoyl-[acyl-carrier-protein] reductase (NADPH) (n-C14:1) | H+ + NADPH + trans-3-cis-7-myristoleoyl-[acyl-carrier protein] => NADP+ + cis-tetradec-7-enoyl-[acyl-carrier protein] (n-C14:1) | sodalis | - | - | -
enoyl-[acyl-carrier-protein] reductase (NADPH) (n-C12:1) | H+ + NADPH + trans-3-cis-5-dodecenoyl-[acyl-carrier protein] => NADP+ + cis-dodec-5-enoyl-[acyl-carrier protein] (n-C12:1) | sodalis | - | - | -
Lipoyl(octanoyl) transferase | H+ + Octanoyl-ACP (n-C8:0ACP) => acyl carrier protein + octanoate (protein bound) | sodalis | - | - | -
enoyl-[acyl-carrier-protein] reductase (NADPH) (n-C8:0) | H+ + NADPH + trans-Oct-2-enoyl-[acyl-carrier protein] => NADP+ + Octanoyl-ACP (n-C8:0ACP) | sodalis | - | - | -
enoyl-[acyl-carrier-protein] reductase (NADPH) (n-C6:0) | H+ + NADPH + trans-Hex-2-enoyl-[acyl-carrier protein] => NADP+ + Hexanoyl-ACP (n-C6:0ACP) | sodalis | - | - | -
enoyl-[acyl-carrier-protein] reductase (NADPH) (n-C4:0) | H+ + NADPH + But-2-enoyl-[acyl-carrier protein] => NADP+ + Butyryl-ACP (n-C4:0ACP) | sodalis | - | - | -
3-Oxo-pimeloyl-[ACP] methyl ester reductase | H+ + NADPH + 3-Oxo-pimeloyl-[acyl-carrier protein] methyl ester => NADP+ + 3-Hydroxypimeloyl-[acyl-carrier protein] methyl ester | sodalis | - | - | -
3-Oxo-pimeloyl-[ACP] methyl ester dehydratase | 3-Hydroxypimeloyl-[acyl-carrier protein] methyl ester => H2O + Enoylpimeloyl-[acyl-carrier protein] methyl ester | sodalis | - | - | -
Enoylpimeloyl-[ACP] methyl ester reductase | H+ + NADPH + Enoylpimeloyl-[acyl-carrier protein] methyl ester => NADP+ + Pimeloyl-[acyl-carrier protein] methyl ester | sodalis | - | - | -
Pimeloyl-[ACP] methyl ester esterase | H2O + Pimeloyl-[acyl-carrier protein] methyl ester => Methanol + Pimeloyl-[acyl-carrier protein] | sodalis | - | - | -
beta-ketoacyl-ACP synthase (2) | H+ + Acetyl-CoA + Malonyl-[acyl-carrier protein] => CoA + CO2 + Acetoacetyl-ACP | sodalis | - | - | -
Malonyl-ACP decarboxylase | H+ + Malonyl-[acyl-carrier protein] => CO2 + Acetyl-ACP | sodalis | - | - | -
UDP-3-O-acetylglucosamine deacetylase | H2O + UDP-3-O-(3-hydroxytetradecanoyl)-N-acetylglucosamine => Acetate + UDP-3-O-(3-hydroxytetradecanoyl)-D-glucosamine | sodalis | - | - | -
UDP-N-acetylglucosamine:undecaprenylphosphate N-acetylglucosamine -1-phosphate transferase | Undecaprenyl phosphate + UDP-N-acetyl-D-glucosamine => UMP + Undecaprenyl diphospho N-acetyl-glucosamine | sodalis | - | - | -
acetyl-CoA carboxylase | ATP + Bicarbonate + Acetyl-CoA => H+ + ADP + Phosphate + Malonyl-CoA | sodalis | - | - | -
1-deoxy-D-xylulose 5-phosphate synthase | H+ + Pyruvate + Glyceraldehyde 3-phosphate => CO2 + 1-deoxy-D-xylulose 5-phosphate | sodalis | - | - | -
Pyridoxine 5'-phosphate synthase | NAD+ + O-Phospho-4-hydroxy-L-threonine + 1-deoxy-D-xylulose 5-phosphate => 2 H2O + H+ + NADH + Phosphate + CO2 + Pyridoxine 5'-phosphate | sodalis | - | - | -
pyridoxine 5'-phosphate oxidase | O2 + Pyridoxine 5'-phosphate => Hydrogen peroxide + Pyridoxal 5'-phosphate | sodalis | - | - | -
Pyridoxal 5-phosphate phosphatase | H2O + Pyridoxal 5'-phosphate => Phosphate + Pyridoxal | sodalis | - | - | -
D-alanine transaminase | D-Alanine + Pyridoxal 5'-phosphate => Pyruvate + Pyridoxamine 5'-phosphate | sodalis | - | - | -
pyridoxamine 5'-phosphate oxidase | H2O + O2 + Pyridoxamine 5'-phosphate => Ammonium + Hydrogen peroxide + Pyridoxal 5'-phosphate | sodalis | - | - | -
thiazole phosphate synthesis | H+ + NADPH + ATP + 1-deoxy-D-xylulose 5-phosphate + IscS with bound sulfur + dehydroglycine => 2 H2O + NADP+ + AMP + Diphosphate + CO2 + IscS sulfur acceptor protein + 4-Methyl-5-(2-phosphoethyl)-thiazole | sodalis | - | - | -
ISC Cysteine desulfuration | L-Cysteine + IscS sulfur acceptor protein => L-Alanine + IscS with bound sulfur | sodalis | - | - | -
1-deoxy-D-xylulose reductoisomerase | H+ + NADPH + 1-deoxy-D-xylulose 5-phosphate => NADP+ + 2-C-methyl-D-erythritol 4-phosphate | sodalis | - | - | -
2-C-methyl-D-erythritol 4-phosphate cytidylyltransferase | H+ + CTP + 2-C-methyl-D-erythritol 4-phosphate => Diphosphate + 4-(cytidine 5'-diphospho)-2-C-methyl-D-erythritol | sodalis | - | - | -
4-(cytidine 5'-diphospho)-2-C-methyl-D-erythritol kinase | ATP + 4-(cytidine 5'-diphospho)-2-C-methyl-D-erythritol => H+ + ADP + 2-phospho-4-(cytidine 5'-diphospho)-2-C-methyl-D-erythritol | sodalis | - | - | -
2-C-methyl-D-erythritol 2,4-cyclodiphosphate synthase | 2-phospho-4-(cytidine 5'-diphospho)-2-C-methyl-D-erythritol => CMP + 2-C-methyl-D-erythritol 2,4-cyclodiphosphate | sodalis | - | - | -
2C-methyl-D-erythritol 2,4 cyclodiphosphate dehydratase | H+ + 2-C-methyl-D-erythritol 2,4-cyclodiphosphate + 2 Flavodoxin reduced => H2O + 2 flavodoxin semi oxidized + 1-hydroxy-2-methyl-2-(E)-butenyl 4-diphosphate | sodalis | - | - | -
flavodoxin reductase (NADPH) | NADPH + 2 flavodoxin semi oxidized => H+ + NADP+ + 2 Flavodoxin reduced | sodalis | - | - | -
1-hydroxy-2-methyl-2-(E)-butenyl 4-diphosphate reductase (dmpp) | H+ + NADH + 1-hydroxy-2-methyl-2-(E)-butenyl 4-diphosphate => H2O + NAD+ + Dimethylallyl diphosphate | sodalis | - | - | -
isopentenyl-diphosphate D-isomerase | Isopentenyl diphosphate <=> Dimethylallyl diphosphate | sodalis | - | - | -
dimethylallyltranstransferase | Isopentenyl diphosphate + Dimethylallyl diphosphate => Diphosphate + Geranyl diphosphate | sodalis | - | - | -
geranyltranstransferase | Isopentenyl diphosphate + Geranyl diphosphate => Diphosphate + Farnesyl diphosphate | sodalis | - | - | -
Octaprenyl pyrophosphate synthase | Farnesyl diphosphate + 5 Isopentenyl diphosphate => 5 Diphosphate + all-trans-Octaprenyl diphosphate | sodalis | - | - | -
Hydroxybenzoate octaprenyltransferase | 4-Hydroxybenzoate + all-trans-Octaprenyl diphosphate => Diphosphate + 3-Octaprenyl-4-hydroxybenzoate | sodalis | - | - | -
Octaprenyl-hydroxybenzoate decarboxylase | H+ + 3-Octaprenyl-4-hydroxybenzoate => CO2 + 2-Octaprenylphenol | sodalis | - | - | -
2-Octaprenylphenol hydroxylase | 0.5 O2 + 2-Octaprenylphenol => 2-Octaprenyl-6-hydroxyphenol | sodalis | - | - | -
2-octaprenyl-6-hydroxyphenol methylase | S-Adenosyl-L-methionine + 2-Octaprenyl-6-hydroxyphenol => H+ + S-Adenosyl-L-homocysteine + 2-Octaprenyl-6-methoxyphenol | sodalis | - | - | -
2-octaprenyl-6-methoxyphenol hydroxylase | 0.5 O2 + 2-Octaprenyl-6-methoxyphenol => 2-Octaprenyl-6-methoxy-1,4-benzoquinol | sodalis | - | - | -
2-Octaprenyl-6-methoxy-benzoquinol methylase | S-Adenosyl-L-methionine + 2-Octaprenyl-6-methoxy-1,4-benzoquinol => H+ + S-Adenosyl-L-homocysteine + 2-Octaprenyl-3-methyl-6-methoxy- 1,4-benzoquinol | sodalis | - | - | -
2-Octaprenyl-3-methyl-6-methoxy-1,4-benzoquinol hydroxylase | 0.5 O2 + 2-Octaprenyl-3-methyl-6-methoxy- 1,4-benzoquinol => 2-Octaprenyl-3-methyl-5-hydroxy-6-methoxy-1,4-benzoquinol | sodalis | - | - | -
3-Dimethylubiquinonol 3-methyltransferase | S-Adenosyl-L-methionine + 2-Octaprenyl-3-methyl-5-hydroxy-6-methoxy-1,4-benzoquinol => H+ + S-Adenosyl-L-homocysteine + Ubiquinol-8 | sodalis | - | - | -
Undecaprenyl diphosphate synthase | Farnesyl diphosphate + 8 Isopentenyl diphosphate => 8 Diphosphate + Undecaprenyl diphosphate | sodalis | - | - | -
undecaprenyl-diphosphatase | H2O + Undecaprenyl diphosphate => H+ + Phosphate + Undecaprenyl phosphate | sodalis | - | - | -
1-hydroxy-2-methyl-2-(E)-butenyl 4-diphosphate reductase (ipdp) | H+ + NADH + 1-hydroxy-2-methyl-2-(E)-butenyl 4-diphosphate => H2O + NAD+ + Isopentenyl diphosphate | sodalis | - | - | -
4-amino-4-deoxychorismate synthase | L-Glutamine + chorismate => L-Glutamate + 4-amino-4-deoxychorismate | sodalis | - | - | -
4-aminobenzoate synthase | 4-amino-4-deoxychorismate => H+ + Pyruvate + 4-Aminobenzoate | sodalis | - | - | -
dihydropteroate synthase | 4-Aminobenzoate + 6-hydroxymethyl-dihydropterin pyrophosphate => Diphosphate + Dihydropteroate | sodalis | - | - | -
Chorismate pyruvate lyase | chorismate => Pyruvate + 4-Hydroxybenzoate | sodalis | - | - | -
Erythrose 4-phosphate dehydrogenase | H2O + NAD+ + D-Erythrose 4-phosphate <=> 2 H+ + NADH + 4-Phospho-D-erythronate | sodalis | - | - | -
Erythronate 4-phosphate (4per) dehydrogenase | NAD+ + 4-Phospho-D-erythronate <=> H+ + NADH + 2-Oxo-3-hydroxy-4-phosphobutanoate | sodalis | - | - | -
transketolase | D-Erythrose 4-phosphate + D-Xylulose 5-phosphate <=> Glyceraldehyde 3-phosphate + D-Fructose 6-phosphate | sodalis | - | - | -
phosphofructokinase | ATP + D-Fructose 6-phosphate => H+ + ADP + D-Fructose 1,6-bisphosphate | sodalis | - | - | -
fructose-bisphosphatase | H2O + D-Fructose 1,6-bisphosphate => Phosphate + D-Fructose 6-phosphate | sodalis | - | - | -
mannose-6-phosphate isomerase | D-Fructose 6-phosphate <=> D-Mannose 6-phosphate | sodalis | - | - | -
phosphomannomutase | D-Mannose 6-phosphate <=> D-Mannose 1-phosphate | sodalis | - | - | -
mannose-1-phosphate guanylyltransferase (GDP) | H+ + GDP + D-Mannose 1-phosphate => Phosphate + GDP-D-mannose | sodalis | - | - | -
GDP-D-mannose dehydratase | GDP-D-mannose => H2O + GDP-4-dehydro-6-deoxy-D-mannose | sodalis | - | - | -
glutamine-fructose-6-phosphate transaminase | L-Glutamine + D-Fructose 6-phosphate => L-Glutamate + D-Glucosamine 6-phosphate | sodalis | - | - | -
phosphoglucosamine mutase | D-Glucosamine 6-phosphate <=> D-Glucosamine 1-phosphate | sodalis | - | - | -
Sedoheptulose 1,7-bisphosphate D-glyceraldehyde-3-phosphate-lyase | Sedoheptulose 1,7-bisphosphate <=> D-Erythrose 4-phosphate + Dihydroxyacetone phosphate | sodalis | - | - | -
glycerol-3-phosphate dehydrogenase (NADP) | H+ + NADPH + Dihydroxyacetone phosphate <=> NADP+ + Glycerol 3-phosphate | sodalis | - | - | -
phosphofructokinase (s7p) | ATP + Sedoheptulose 7-phosphate => H+ + ADP + Sedoheptulose 1,7-bisphosphate | sodalis | - | - | -
sedoheptulose 7-phosphate isomerase | Sedoheptulose 7-phosphate => D-Glycero-D-manno-heptose 7-phosphate | sodalis | - | - | -
D-glycero-D-manno-heptose 7-phosphate kinase | ATP + D-Glycero-D-manno-heptose 7-phosphate => H+ + ADP + D-Glycero-D-manno-heptose 1,7-bisphosphate | sodalis | - | - | -
D-glycero-D-manno-heptose 1,7-bisphosphate phosphatase | H2O + D-Glycero-D-manno-heptose 1,7-bisphosphate => Phosphate + D-Glycero-D-manno-heptose 1-phosphate | sodalis | - | - | -
D-glycero-D-manno-hepose 1-phosphate adenyltransferase | H+ + ATP + D-Glycero-D-manno-heptose 1-phosphate => Diphosphate + ADP-D-glycero-D-manno-heptose | sodalis | - | - | -
ADP-D-glycero-D-manno-heptose epimerase | ADP-D-glycero-D-manno-heptose => ADP-L-glycero-D-manno-heptose | sodalis | - | - | -
tryptophan synthase (indole) | L-Serine + Indole => H2O + L-Tryptophan | sodalis | - | - | -
tryptophan synthase (indoleglycerol phosphate) | L-Serine + C'-(3-Indolyl)-glycerol 3-phosphate => H2O + Glyceraldehyde 3-phosphate + L-Tryptophan | sodalis | - | - | -
nicotinic acid mononucleotide pyrophosphorylase | H2O + ATP + 5-Phospho-alpha-D-ribose 1-diphosphate + Nicotinate => Diphosphate + ADP + Phosphate + Nicotinate D-ribonucleotide | sodalis | - | - | -
nicotinate-nucleotide adenylyltransferase | H+ + ATP + Nicotinate D-ribonucleotide <=> Diphosphate + Deamino-NAD+ | sodalis | - | - | -
NAD synthase (nh3) | Ammonium + ATP + Deamino-NAD+ => H+ + NAD+ + AMP + Diphosphate | sodalis | - | - | -
orotate phosphoribosyltransferase | 5-Phospho-alpha-D-ribose 1-diphosphate + Orotate <=> Diphosphate + Orotidine 5'-phosphate | sodalis | - | - | -
orotidine-5'-phosphate decarboxylase | H+ + Orotidine 5'-phosphate => CO2 + UMP | sodalis | - | - | -
glutamine phosphoribosyldiphosphate amidotransferase | H2O + L-Glutamine + 5-Phospho-alpha-D-ribose 1-diphosphate => L-Glutamate + Diphosphate + 5-Phospho-beta-D-ribosylamine | sodalis | - | - | -
guanine phosphoribosyltransferase | 5-Phospho-alpha-D-ribose 1-diphosphate + Guanine => Diphosphate + GMP | sodalis | - | - | -
guanylate kinase (GMP:ATP) | ATP + GMP => ADP + GDP | sodalis | - | - | -
5'-nucleotidase (GMP) | H2O + GMP => Phosphate + Guanosine | sodalis | - | - | -
purine-nucleoside phosphorylase (Guanosine) | Phosphate + Guanosine <=> alpha-D-Ribose 1-phosphate + Guanine | sodalis | - | - | -
purine-nucleoside phosphorylase (Inosine) | Phosphate + Inosine <=> alpha-D-Ribose 1-phosphate + Hypoxanthine | sodalis | - | - | -
hypoxanthine phosphoribosyltransferase (Hypoxanthine) | 5-Phospho-alpha-D-ribose 1-diphosphate + Hypoxanthine => Diphosphate + IMP | sodalis | - | - | -
adenylosuccinate synthase | L-Aspartate + GTP + IMP => 2 H+ + Phosphate + GDP + N6-(1,2-Dicarboxyethyl)-AMP | sodalis | - | - | -
adenylsuccinate lyase | N6-(1,2-Dicarboxyethyl)-AMP => AMP + Fumarate | sodalis | - | - | -
5'-nucleotidase (IMP) | H2O + IMP => Phosphate + Inosine | sodalis | - | - | -
ribose-5-phosphate isomerase | D-Ribulose 5-phosphate <=> alpha-D-Ribose 5-phosphate | sodalis | - | - | -
SUF Cysteine desulfuration | L-Cysteine + SufSE sulfur acceptor complex => L-Alanine + SufSE with bound sulfur | sodalis | - | - | -
D-alanine-D-alanine ligase (reversible) | 2 D-Alanine + ATP <=> H+ + ADP + Phosphate + D-Alanyl-D-alanine | sodalis | - | - | -
murein D,D-carboxypeptidase (murein5p4p) (periplasm) | H2O + two linked disacharide pentapeptide and tetrapeptide murein units (uncrosslinked, middle of chain) => D-Alanine + two linked disacharide tetrapeptide murein units (uncrosslinked, middle of chain) | sodalis | - | - | -
murein lytic transglycosylase (murein4p4p) (periplasm) | two linked disacharide tetrapeptide murein units (uncrosslinked, middle of chain) => 2 N-Acetyl-D-glucosamine(anhydrous)N-Acetylmuramyl-tetrapeptide | sodalis | - | - | -
N-Acetyl-D-glucosamine(anhydrous)N-Acetylmuramyl-tetrapeptide amidase (periplasm) | H2O + N-Acetyl-D-glucosamine(anhydrous)N-Acetylmuramyl-tetrapeptide => L-alanine-D-glutamate-meso-2,6-diaminoheptanedioate-D-alanine + N-Acetyl-D-glucosamine(anhydrous)N-Acetylmuramic acid | sodalis | - | - | -
murein polymerizing transglycosylase 2 (three linked units) | Undecaprenyl-diphospho-N-acetylmuramoyl-(N-acetylglucosamine)-L-ala-D-glu-meso-2,6-diaminopimeloyl-D-ala-D-ala + two linked disacharide pentapeptide murein units (uncrosslinked, middle of chain) => H+ + Undecaprenyl diphosphate + three linked disacharide pentapeptide murein units (uncrosslinked, middle of chain) | sodalis | - | - | -
murein crosslinking transpeptidase 1A:(A2pm->D-ala) (periplasm) | three linked disacharide pentapeptide murein units (uncrosslinked, middle of chain) => 2 D-Alanine + three disacharide linked murein units (pentapeptide crosslinked tetrapeptide (A2pm->D-ala) tetrapeptide corsslinked tetrapeptide (A2pm->D-ala)) (middle of chain) | sodalis | - | - | -
murein D,D-carboxypeptidase (murein5px4px4p) (periplasm) | H2O + three disacharide linked murein units (pentapeptide crosslinked tetrapeptide (A2pm->D-ala) tetrapeptide corsslinked tetrapeptide (A2pm->D-ala)) (middle of chain) => D-Alanine + three disacharide linked murein units (tetrapeptide crosslinked tetrapeptide (A2pm->D-ala) & tetrapeptide corsslinked tetrapeptide (A2pm->D-ala)) (middle of chain) | sodalis | - | - | -
murein crosslinking transpeptidase 1A:(A2pm->D-ala) (periplasm) | two linked disacharide pentapeptide murein units (uncrosslinked, middle of chain) => D-Alanine + two disacharide linked murein units, pentapeptide crosslinked tetrapeptide (A2pm->D-ala) (middle of chain) | sodalis | - | - | -
murein D,D-carboxypeptidase (murein5px4p) (periplasm) | H2O + two disacharide linked murein units, pentapeptide crosslinked tetrapeptide (A2pm->D-ala) (middle of chain) => D-Alanine + two disacharide linked murein units, tetrapeptide corsslinked tetrapeptide (A2pm->D-ala) (middle of chain) | sodalis | - | - | -
murein D,D-endopeptidase (murein4px4p) (periplasm) | H2O + two disacharide linked murein units, tetrapeptide corsslinked tetrapeptide (A2pm->D-ala) (middle of chain) => two linked disacharide tetrapeptide murein units (uncrosslinked, middle of chain) | sodalis | - | - | -
murein D,D-endopeptidase (murein5px4p) (periplasm) | H2O + two disacharide linked murein units, pentapeptide crosslinked tetrapeptide (A2pm->D-ala) (middle of chain) => two linked disacharide pentapeptide and tetrapeptide murein units (uncrosslinked, middle of chain) | sodalis | - | - | -
murein crosslinking transpeptidase 1B:(A2pm->A2pm) (periplasm) | two linked disacharide pentapeptide murein units (uncrosslinked, middle of chain) => D-Alanyl-D-alanine + two disacharide linked murein units, pentapeptide corsslinked tripeptide (A2pm->A2pm) (middle of chain) | sodalis | - | - | -
succinyl-diaminopimelate desuccinylase | H2O + N-Succinyl-LL-2,6-diaminoheptanedioate => LL-2,6-Diaminoheptanedioate + Succinate | sodalis | - | - | -
diaminopimelate epimerase | LL-2,6-Diaminoheptanedioate <=> meso-2,6-Diaminoheptanedioate | sodalis | - | - | -
diaminopimelate decarboxylase | H+ + meso-2,6-Diaminoheptanedioate => CO2 + L-Lysine | sodalis | - | - | -
asparagine synthase (glutamine-hydrolysing) | H2O + L-Aspartate + ATP + L-Glutamine => L-Glutamate + H+ + AMP + L-Asparagine + Diphosphate | sodalis | - | - | -
argininosuccinate synthase | L-Aspartate + ATP + L-Citrulline => H+ + AMP + Diphosphate + N(omega)-(L-Arginino)succinate | sodalis | - | - | -
aspartate kinase | L-Aspartate + ATP <=> ADP + 4-Phospho-L-aspartate | sodalis | - | - | -
aspartate-semialdehyde dehydrogenase | H+ + NADPH + 4-Phospho-L-aspartate <=> NADP+ + Phosphate + L-Aspartate 4-semialdehyde | sodalis | - | - | -
homoserine dehydrogenase (NADPH) | H+ + NADPH + L-Aspartate 4-semialdehyde <=> NADP+ + L-Homoserine | sodalis | - | - | -
homoserine kinase | ATP + L-Homoserine => H+ + ADP + O-Phospho-L-homoserine | sodalis | - | - | -
threonine synthase | H2O + O-Phospho-L-homoserine => Phosphate + L-Threonine | sodalis | - | - | -
Threonine aldolase | L-Threonine => Glycine + Acetaldehyde | sodalis | - | - | -
aspartate carbamoyltransferase | L-Aspartate + Carbamoyl phosphate => H+ + Phosphate + N-Carbamoyl-L-aspartate | sodalis | - | - | -
dihydroorotase | H+ + N-Carbamoyl-L-aspartate <=> H2O + (S)-Dihydroorotate | sodalis | - | - | -
dihydoorotic acid dehydrogenase (quinone8) | Ubiquinone-8 + (S)-Dihydroorotate => Ubiquinol-8 + Orotate | sodalis | - | - | -
phosphoserine phosphatase (L-serine) | H2O + O-Phospho-L-serine => Phosphate + L-Serine | sodalis | - | - | -
phosphoglycerate mutase | 3-Phospho-D-glycerate <=> D-Glycerate 2-phosphate | sodalis | - | - | -
enolase | D-Glycerate 2-phosphate <=> H2O + Phosphoenolpyruvate | sodalis | - | - | -
pyruvate kinase | H+ + ADP + Phosphoenolpyruvate => Pyruvate + ATP | sodalis | - | - | -
3-deoxy -D-manno-octulosonic -acid 8-phosphate synthase | H2O + Phosphoenolpyruvate + D-Arabinose 5-phosphate => Phosphate + 3-Deoxy-D-manno-octulosonate 8-phosphate | sodalis | - | - | -
3-deoxy-manno-octulosonate-8-phosphatase | H2O + 3-Deoxy-D-manno-octulosonate 8-phosphate => Phosphate + 3-Deoxy-D-manno-2-octulosonate | sodalis | - | - | -
3-deoxy-manno-octulosonate cytidylyltransferase | CTP + 3-Deoxy-D-manno-2-octulosonate => Diphosphate + CMP-3-deoxy-D-manno-octulosonate | sodalis | - | - | -
S-ribosylhomocysteine cleavage enzyme | S-Ribosyl-L-homocysteine => L-Homocysteine + 4,5-dihydroxy-2,3-pentanedione | sodalis | - | - | -
tyrosine lyase | NADPH + S-Adenosyl-L-methionine + L-Tyrosine => H+ + NADP+ + L-Methionine + 5'-Deoxyadenosine + p-Cresol + dehydroglycine | sodalis | - | - | -
adenosylmethionine decarboxylase | H+ + S-Adenosyl-L-methionine => CO2 + S-Adenosylmethioninamine | sodalis | - | - | -
spermidine synthase | S-Adenosylmethioninamine + Putrescine => H+ + 5-Methylthioadenosine + Spermidine | sodalis | - | - | -
methylthioadenosine nucleosidase | H2O + 5-Methylthioadenosine => Adenine + 5-Methylthio-D-ribose | sodalis | - | - | -
S-adenosylmethione:2-demthylmenaquinole methyltransferase (menaquinone 8) | S-Adenosyl-L-methionine + 2-Demethylmenaquinol 8 => H+ + S-Adenosyl-L-homocysteine + Menaquinol 8 | sodalis | - | - | -
ornithine carbamoyltransferase | Carbamoyl phosphate + Ornithine <=> H+ + Phosphate + L-Citrulline | sodalis | - | - | -
pyrroline-5-carboxylate reductase | 2 H+ + 1-Pyrroline-5-carboxylate + NADPH <=> L-Proline + NADP+ | sodalis | - | - | -
5'-nucleotidase (XMP) | H2O + Xanthosine 5'-phosphate => Phosphate + Xanthosine | sodalis | - | - | -
methylenetetrahydrofolate dehydrogenase (NADP) | NADP+ + 5,10-Methylenetetrahydrofolate <=> NADPH + 5,10-Methenyltetrahydrofolate | sodalis | - | - | -
Tetrahydrofolate aminomethyltransferase | H2O + 5,10-Methenyltetrahydrofolate => H+ + 5-Formyltetrahydrofolate | sodalis | - | - | -
Aminomethyltransferase | H+ + 5-Formyltetrahydrofolate => H2O + 5,10-Methenyltetrahydrofolate | sodalis | - | - | -
methenyltetrahydrofolate cyclohydrolase | H2O + 5,10-Methenyltetrahydrofolate <=> H+ + 10-Formyltetrahydrofolate | sodalis | - | - | -
5,10-methylenetetrahydrofolate reductase (NADH) | 2 H+ + NADH + 5,10-Methylenetetrahydrofolate => NAD+ + 5-Methyltetrahydrofolate | sodalis | - | - | -
thymidylate synthase | 5,10-Methylenetetrahydrofolate + dUMP => 7,8-Dihydrofolate + dTMP | sodalis | - | - | -
Sulfate adenyltransferase | H2O + ATP + GTP + Sulfate => Diphosphate + Phosphate + Adenosine 5'-phosphosulfate + GDP | sodalis | - | - | -
adenylyl-sulfate kinase | ATP + Adenosine 5'-phosphosulfate => H+ + ADP + 3'-Phosphoadenylyl sulfate | sodalis | - | - | -
phosphoadenylyl-sulfate reductase (thioredoxin) | Reduced thioredoxin + 3'-Phosphoadenylyl sulfate => 2 H+ + Oxidized thioredoxin + Adenosine 3',5'-bisphosphate + Sulfite | sodalis | - | - | -
sulfite reductase (NADPH2) | 5 H+ + 3 NADPH + Sulfite => 3 H2O + 3 NADP+ + Hydrogen sulfide | sodalis | - | - | -
thioredoxin reductase (NADPH) | H+ + NADPH + Oxidized thioredoxin => NADP+ + Reduced thioredoxin | sodalis | - | - | -
L-methionine-R-sulfoxide reductase | L-methionine-R-sulfoxide + Reduced thioredoxin => H2O + L-Methionine + Oxidized thioredoxin | sodalis | - | - | -
ribonucleoside-diphosphate reductase (GDP) | Reduced thioredoxin + GDP => H2O + Oxidized thioredoxin + dGDP | sodalis | - | - | -
nucleoside-diphosphate kinase (ATP:dGDP) | ATP + dGDP => ADP + dGTP | sodalis | - | - | -
Nucleoside triphosphate pyrophosphorylase (dgtp) | H2O + dGTP => H+ + Diphosphate + dGMP | sodalis | - | - | -
deoxyguanylate kinase (dGMP:ATP) | ATP + dGMP <=> ADP + dGDP | sodalis | - | - | -
5'-nucleotidase (dGMP) | H2O + dGMP => Phosphate + Deoxyguanosine | sodalis | - | - | -
ribonucleoside-diphosphate reductase (ADP) | ADP + Reduced thioredoxin => H2O + Oxidized thioredoxin + dADP | sodalis | - | - | -
nucleoside-diphosphate kinase (ATP:dADP) | ATP + dADP <=> ADP + dATP | sodalis | - | - | -
Nucleoside triphosphate pyrophosphorylase (datp) | H2O + dATP => H+ + Diphosphate + dAMP | sodalis | - | - | -
5'-nucleotidase (dAMP) | H2O + dAMP => Phosphate + Deoxyadenosine | sodalis | - | - | -
deoxyadenylate kinase | ATP + dAMP <=> ADP + dADP | sodalis | - | - | -
ribonucleoside-diphosphate reductase (CDP) | Reduced thioredoxin + CDP => H2O + Oxidized thioredoxin + dCDP | sodalis | - | - | -
nucleoside-diphosphate kinase (ATP:dCDP) | ATP + dCDP <=> ADP + dCTP | sodalis | - | - | -
dCTP deaminase | H2O + H+ + dCTP => Ammonium + dUTP | sodalis | - | - | -
nucleoside-diphosphate kinase (ATP:dUDP) | ATP + dUDP <=> ADP + dUTP | sodalis | - | - | -
dUTP diphosphatase | H2O + dUTP => H+ + Diphosphate + dUMP | sodalis | - | - | -
5'-nucleotidase (dUMP) | H2O + dUMP => Phosphate + Deoxyuridine | sodalis | - | - | -
deoxyuridine kinase (ATP:Deoxyuridine) | ATP + Deoxyuridine => H+ + ADP + dUMP | sodalis | - | - | -
Nucleoside triphosphate pyrophosphorylase (dctp) | H2O + dCTP => H+ + Diphosphate + dCMP | sodalis | - | - | -
cytidylate kinase (dCMP) | ATP + dCMP <=> ADP + dCDP | sodalis | - | - | -
5'-nucleotidase (dCMP) | H2O + dCMP => Phosphate + Deoxycytidine | sodalis | - | - | -
deoxycytidine deaminase | H2O + H+ + Deoxycytidine => Ammonium + Deoxyuridine | sodalis | - | - | -
ribonucleoside-diphosphate reductase (UDP) | Reduced thioredoxin + UDP => H2O + Oxidized thioredoxin + dUDP | sodalis | - | - | -
alanyl aminopeptidase (cys-gly) | H2O + Cys-Gly => Glycine + L-Cysteine | sodalis | - | - | -
GTP cyclohydrolase I | H2O + GTP => H+ + 2-Amino-4-hydroxy-6-(erythro-1,2,3-trihydroxypropyl)dihydropteridine triphosphate + Formate | sodalis | - | - | -
Dihydroneopterin triphosphate pyrophosphatase | H2O + 2-Amino-4-hydroxy-6-(erythro-1,2,3-trihydroxypropyl)dihydropteridine triphosphate => H+ + Diphosphate + Dihydroneopterin monophosphate | sodalis | - | - | -
Dihydroneopterin monophosphate dephosphorylase | H2O + Dihydroneopterin monophosphate => Phosphate + Dihydroneopterin | sodalis | - | - | -
dihydroneopterin aldolase | Dihydroneopterin <=> 6-hydroxymethyl dihydropterin + Glycolaldehyde | sodalis | - | - | -
6-hydroxymethyl-dihydropterin pyrophosphokinase | ATP + 6-hydroxymethyl dihydropterin => H+ + AMP + 6-hydroxymethyl-dihydropterin pyrophosphate | sodalis | - | - | -
6-carboxy-5,6,7,8-tetrahydropterin synthase | H2O + 2-Amino-4-hydroxy-6-(erythro-1,2,3-trihydroxypropyl)dihydropteridine triphosphate => H+ + Acetaldehyde + 6-carboxy-5,6,7,8-tetrahydropterin + Inorganic triphosphate | sodalis | - | - | -
inorganic triphosphatase | H2O + Inorganic triphosphate => H+ + Diphosphate + Phosphate | sodalis | - | - | -
GTP cyclohydrolase II (25drapp) | 3 H2O + GTP => 2 H+ + Diphosphate + Formate + 2,5-Diamino-6-(ribosylamino)-4-(3H)-pyrimidinone 5'-phosphate | sodalis | - | - | -
diaminohydroxyphosphoribosylaminopryrimidine deaminase (25drapp) | H2O + H+ + 2,5-Diamino-6-(ribosylamino)-4-(3H)-pyrimidinone 5'-phosphate => Ammonium + 5-Amino-6-(5'-phosphoribosylamino)uracil | sodalis | - | - | -
5-amino-6-(5-phosphoribosylamino)uracil reductase | H+ + NADPH + 5-Amino-6-(5'-phosphoribosylamino)uracil => NADP+ + 5-Amino-6-(5'-phosphoribitylamino)uracil | sodalis | - | - | -
pyrimidine phosphatase | H2O + 5-Amino-6-(5'-phosphoribitylamino)uracil => Phosphate + 4-(1-D-Ribitylamino)-5-aminouracil | sodalis | - | - | -
6,7-dimethyl-8-ribityllumazine synthase | 4-(1-D-Ribitylamino)-5-aminouracil + 3,4-dihydroxy-2-butanone 4-phosphate => 2 H2O + Phosphate + 6,7-Dimethyl-8-(1-D-ribityl)lumazine | sodalis | - | - | -
riboflavin synthase | 2 6,7-Dimethyl-8-(1-D-ribityl)lumazine => 4-(1-D-Ribitylamino)-5-aminouracil + Riboflavin | sodalis | - | - | -
riboflavin kinase | ATP + Riboflavin => H+ + ADP + FMN | sodalis | - | - | -
FMN adenylyltransferase | H+ + ATP + FMN => FAD + Diphosphate | sodalis | - | - | -
FMN reductase | H+ + NADPH + FMN => NADP+ + Reduced FMN | sodalis | - | - | -
flavin reductase | H+ + NADPH + Riboflavin => NADP+ + Reduced riboflavin | sodalis | - | - | -
FAD reductase | H+ + NADPH + FAD <=> NADP+ + FADH2 | sodalis | - | - | -
NAD diphosphatase | H2O + NAD+ => 2 H+ + AMP + Nicotinamide D-ribonucleotide | sodalis | - | - | -
nicotinamide-nucleotide adenylyltransferase | H+ + ATP + Nicotinamide D-ribonucleotide => NAD+ + Diphosphate | sodalis | - | - | -
NAD kinase | NAD+ + ATP => H+ + NADP+ + ADP | sodalis | - | - | -
pantothenate synthase | ATP + beta-Alanine + (R)-Pantoate => H+ + AMP + Diphosphate + (R)-Pantothenate | sodalis | - | - | -
pantothenate kinase | ATP + (R)-Pantothenate => H+ + ADP + D-4'-Phosphopantothenate | sodalis | - | - | -
pantetheine-phosphate adenylyltransferase | H+ + ATP + Pantetheine 4'-phosphate => Diphosphate + Dephospho-CoA | sodalis | - | - | -
dephospho-CoA kinase | ATP + Dephospho-CoA => H+ + ADP + CoA | sodalis | - | - | -
hydroxymethylpyrimidine kinase (ATP) | ATP + 4-Amino-5-hydroxymethyl-2-methylpyrimidine => H+ + ADP + 4-Amino-2-methyl-5-phosphomethylpyrimidine | sodalis | - | - | -
hydroxyethylthiazole kinase | ATP + 4-Methyl-5-(2-hydroxyethyl)-thiazole => H+ + ADP + 4-Methyl-5-(2-phosphoethyl)-thiazole | sodalis | - | - | -
O-succinylbenzoate-CoA synthase | 2-Succinyl-6-hydroxy-2,4-cyclohexadiene-1-carboxylate => H2O + o-Succinylbenzoate | sodalis | - | - | -
o-succinylbenzoate-CoA ligase | ATP + CoA + o-Succinylbenzoate => AMP + Diphosphate + O-Succinylbenzoyl-CoA | sodalis | - | - | -
1,4-dihydroxy-2-napthoyl-CoA synthase | H+ + O-Succinylbenzoyl-CoA => H2O + 1,4-dihydroxy-2-napthoyl-CoA | sodalis | - | - | -
hexokinase (D-glucose:ATP) | ATP + D-Glucose => H+ + ADP + D-Glucose 6-phosphate | sodalis | - | - | -
glucose-6-phosphate isomerase | D-Glucose 6-phosphate => D-Fructose 6-phosphate | sodalis | - | - | -